Pathway: Bacterial chemotaxis - Dolichospermum sp. DET69
KEGG pathway dot02030
Organism: Dolichospermum sp. DET69 (Prokaryotes > Bacteria > Cyanobacteriota > Dolichospermum)
Projected from a reference pathway through KEGG orthologs, so not all of it need apply to this organism.
Only part of this genome's gene assignments is listed here.
Class: Cellular Processes > Cell motility

Chemotaxis is the process by which cells sense chemical gradients in their environment and then move towards more favorable conditions. In chemotaxis, events at the receptors control autophosphorylation of the CheA histidine kinase, and the phosphohistidine is the substrate for the response regulator CheY, which catalyzes the transfer of the phosphoryl group to a conserved aspartate. The resulting CheY-P can interact with the switch mechanism in the motor. This interaction causes a change in behavior, such as in direction or speed of rotation of flagella.

Genes
* EZY12_04175: PAS domain S-box protein [K00575; EC 2.1.1.80]
* EZY12_14385: PAS domain-containing protein [K13924; EC 2.1.1.80, 3.1.1.61]
